Pathway: Arginine and proline metabolism - Streptococcus agalactiae ILRI005
KEGG pathway sagi00330
Organism: Streptococcus agalactiae ILRI005 (Prokaryotes > Bacteria > Bacilli > Streptococcus)
Projected from a reference pathway through KEGG orthologs, so not all of it need apply to this organism.
Class: Metabolism > Amino acid metabolism

Proline biosynthesis, glutamate => proline (module M00015, complete in this genome)
1. L-Glutamate => L-Glutamyl 5-phosphate. ATP + L-Glutamate <=> ADP + L-Glutamyl 5-phosphate (R00239, EC 2.7.2.11). Catalysed by glutamate 5-kinase: MSA_3490.
2. L-Glutamyl 5-phosphate => L-Glutamate 5-semialdehyde. L-Glutamate 5-semialdehyde + Orthophosphate + NADP+ <=> L-Glutamyl 5-phosphate + NADPH + H+ (R03313, EC 1.2.1.41). Catalysed by glutamate-5-semialdehyde dehydrogenase: MSA_3500.
3. L-Glutamate 5-semialdehyde <=> (S)-1-Pyrroline-5-carboxylate. L-Glutamate 5-semialdehyde <=> (S)-1-Pyrroline-5-carboxylate + H2O (R03314). Non-enzymatic.
4. (S)-1-Pyrroline-5-carboxylate <=> L-Proline. L-Proline + NADP+ <=> (S)-1-Pyrroline-5-carboxylate + NADPH + H+ (R01251, EC 1.5.1.2). Catalysed by pyrroline-5-carboxylate reductase: MSA_2430.

Further reactions
(S)-1-Pyrroline-5-carboxylate <=> L-Proline. L-Proline + NAD+ <=> (S)-1-Pyrroline-5-carboxylate + NADH + H+ (R01248, EC 1.5.1.2). Catalysed by pyrroline-5-carboxylate reductase: MSA_2430.
4-Guanidinobutanamide => 4-Guanidinobutanoate. 4-Guanidinobutanamide + H2O <=> 4-Guanidinobutanoate + Ammonia (R03180, EC 3.5.1.4). Catalysed by amidase: MSA_15970, MSA_17390.
L-1-Pyrroline-3-hydroxy-5-carboxylate => Hydroxyproline. Hydroxyproline + NAD+ <=> L-1-Pyrroline-3-hydroxy-5-carboxylate + NADH + H+ (R03291, EC 1.5.1.2). Catalysed by pyrroline-5-carboxylate reductase: MSA_2430.
L-1-Pyrroline-3-hydroxy-5-carboxylate => Hydroxyproline. Hydroxyproline + NADP+ <=> L-1-Pyrroline-3-hydroxy-5-carboxylate + NADPH + H+ (R03293, EC 1.5.1.2). Catalysed by pyrroline-5-carboxylate reductase: MSA_2430.

Modules complete in this genome
Proline biosynthesis, glutamate => proline (M00015)
